2702.191 (emmamglass/PATHGENN): Sphingolipid metabolism
Organism: Gardnerella vaginalis
3 reactions and 7 genes.
The model file names no subsystems; reactions are grouped by the subsystem or pathway that their identifiers have in BiGG, VMH, KEGG or MetaCyc, so a group may be only a fragment of its pathway.
The model names genes by KEGG entries, such as alus:STSP2_02529. These are probably homologs, not this organism's own genes.

reaction | equation | compartment | EC | gene rule | PMID
rxn15402_c: R06099 | LacCer + H2O ⇌ alpha-D-Galactose + Glucocerebroside | cytosol | 3.2.1.23 | alus:STSP2_02529 or lrs:PX52LOC_03356 or gvh:HMPREF9231_1385 or bbp:BBPR_0482 | -
rxn06798_c: Sulfatide sulfohydrolase | Sulfatide + H2O ⇌ Sulfate + H+ + Cerebroside | cytosol | 3.1.6.1, 3.1.6.8 | vir:X953_15095 | -
rxn15443_c: Acylneuraminyl hydrolase | Cerebroside + 5-acetamido-3,5-dideoxy-D-glycero-beta-D-galacto-non-2-ulopyranosonate ⇌ GM4 + H2O | cytosol | 3.2.1.18 | gvh:HMPREF9231_0063 or bbrc:B7019_0163 | -

Genes: alus:STSP2_02529, lrs:PX52LOC_03356, gvh:HMPREF9231_1385, bbp:BBPR_0482, gvh:HMPREF9231_0063, bbrc:B7019_0163, vir:X953_15095